Pentose and glucuronate interconversions in Phocaeicola dorei DSM 17855
Subsystem of Bacteroides dorei DSM 17855 (cgj-tang/MAMBO_MCMC_run), a genome-scale metabolic model of Phocaeicola dorei DSM 17855. It holds 4 reactions and 7 genes.
The model file names no subsystems; reactions are grouped by the subsystem or pathway that their identifiers have in BiGG, VMH, KEGG or MetaCyc, so a group may be only a fragment of its pathway.

reaction | equation | compartment | EC | gene rule | PMID
L-arabinitol:NADP oxidoreductase | L-arabinitol + NADP+ <-> L-arabinose + H+ + NADPH | cytosol | 1.1.1.21 | (0000000.0.peg.1016 and 0000000.0.peg.1017) or 0000000.0.peg.1325 or 0000000.0.peg.3116 | -
L-ribulose-5-phosphate 3-epimerase | L-Ribulose 5-phosphate <-> L-Xylulose 5-phosphate | cytosol | 5.1.3.22, 5.-.-.- | 483217.6.peg.512 | -
Rhamnulokinase | ATP + L-xylulose <-> ADP + H+ + L-Xylulose 1-phosphate | cytosol | 2.7.1.5 | 0000000.0.peg.1035 | -
UDPglucoseNAD+ oxidoreductase | H2O + 2 NAD+ + UDPglucose <-> 3 H+ + 2 NADH + UDP-D-glucuronate | cytosol | 1.1.1.22 | 0000000.0.peg.2563 | -

Genes: 0000000.0.peg.1016, 0000000.0.peg.1017, 0000000.0.peg.1325, 0000000.0.peg.3116, 483217.6.peg.512, 0000000.0.peg.1035, 0000000.0.peg.2563